Glycerophospholipid metabolism in Escherichia coli 2845650 (part 2 of 2)
Subsystem of AGORA2 Escherichia coli 2845650, a genome-scale metabolic model of Escherichia coli 2845650, version 2.01. It holds 211 reactions and 71 genes.

106. isotetradecanoyl-CDPdiacylglycerolsn-glycerol-3-phosphate 3-phosphatidyltransferase (PGSAI14), EC 2.7.8.5
   CDP-1,2-diisotetradecanoylglycerol (12-methyl-tridecanoyl, iso-C14) + Glycerol 3-phosphate → CMP + H+ + Phosphatidylglycerophosphate (12-methyltridecanoyl, iso-C14)  (cytosol)
   Genes: EC2845650_RS12435 or WP_001160187.1
   MetaNetX MNXR28718

107. isotetradecanoyl-Phosphatidylglycerophosphate phosphohydrolase (PGPPI14), EC 3.1.3.27
   H2O + Phosphatidylglycerophosphate (12-methyltridecanoyl, iso-C14) → Phosphatidylglycerol (12-methyltridecanoyl, iso-C14) + phosphate  (cytosol)
   Genes: (WP_024171440.1 or EC2845650_RS03215) or (WP_001718169.1 or EC2845650_RS08855)
   MetaNetX MNXR28724

108. isotetradecanoyl-CDPdiacylglycerol-serine O-phosphatidyltransferase (PSSAI14), EC 2.7.8.8
   CDP-1,2-diisotetradecanoylglycerol (12-methyl-tridecanoyl, iso-C14) + L-serine → CMP + H+ + Phosphatidylserine (12-methyl-tridecanoyl, iso-C14)  (cytosol)
   Genes: EC2845650_RS15975
   MetaNetX MNXR28685

109. isotetradecanoyl-phosphatidylserine decarboxylase (PSDI14), EC 4.1.1.65
   H+ + Phosphatidylserine (12-methyl-tridecanoyl, iso-C14) → CO2 + Phosphatidylethanolamine (12-methyl-tridecanoyl, iso-C14)  (cytosol)
   Genes: EC2845650_RS24875
   MetaNetX MNXR28691

110. isopentadecanoyl-glycerol-3-phosphate O-acyltransferase (G3PATI15), EC 2.3.1.15
   Glycerol 3-phosphate + H+ + fa3coa,Iso-C15:0 CoA Isopentadecanoyl-CoA → 1-isopentadecanoyl-sn-glycerol 3-phosphate (13-methyl-tetradecanoyl, iso-C15) + CoA  (cytosol)
   Genes: (EC2845650_RS24240 or WP_001272796.1) or (EC2845650_RS06995 and EC2845650_RS18840)
   MetaNetX MNXR28665

111. isopentadecanoyl-1-acylglycerol-3-phosphate O-acyltransferase (ACOAAGPATI15), EC 2.3.1.51
   1-isopentadecanoyl-sn-glycerol 3-phosphate (13-methyl-tetradecanoyl, iso-C15) + fa3coa,Iso-C15:0 CoA Isopentadecanoyl-CoA → CoA + H+ + 1,2-diisopentadecanoyl-sn-glycerol 3-phosphate (13-methyl-tetradecanoyl, iso-C15)  (cytosol)
   Genes: EC2845650_RS18625 or WP_000965712.1
   MetaNetX MNXR28674

112. isopentadecanoyl-phosphatidate cytidylyltransferase (DASYNI15), EC 2.7.7.41
   CTP + H+ + 1,2-diisopentadecanoyl-sn-glycerol 3-phosphate (13-methyl-tetradecanoyl, iso-C15) → CDP-1,2-diisopentadecanoylglycerol (13-methyl-tetradecanoyl, iso-C15) + Diphosphate  (cytosol)
   Genes: WP_000922446.1 or EC2845650_RS09710 or EC2845650_RS02015
   MetaNetX MNXR80504

113. isopentadecanoyl-CDPdiacylglycerolsn-glycerol-3-phosphate 3-phosphatidyltransferase (PGSAI15), EC 2.7.8.5
   CDP-1,2-diisopentadecanoylglycerol (13-methyl-tetradecanoyl, iso-C15) + Glycerol 3-phosphate → CMP + H+ + Phosphatidylglycerophosphate (13-methyltetradecanoyl, iso-C15)  (cytosol)
   Genes: EC2845650_RS12435 or WP_001160187.1
   MetaNetX MNXR28719

114. isopentadecanoyl-Phosphatidylglycerophosphate phosphohydrolase (PGPPI15), EC 3.1.3.27
   H2O + Phosphatidylglycerophosphate (13-methyltetradecanoyl, iso-C15) → Phosphatidylglycerol (13-methyltetradecanoyl, iso-C15) + phosphate  (cytosol)
   Genes: (WP_024171440.1 or EC2845650_RS03215) or (EC2845650_RS08855 or WP_001718169.1)
   MetaNetX MNXR28725

115. isopentadecanoyl-CDPdiacylglycerol-serine O-phosphatidyltransferase (PSSAI15), EC 2.7.8.8
   CDP-1,2-diisopentadecanoylglycerol (13-methyl-tetradecanoyl, iso-C15) + L-serine → CMP + H+ + Phosphatidylserine (13-methyl-tetradecanoyl, iso-C15)  (cytosol)
   Genes: EC2845650_RS15975
   MetaNetX MNXR28686

116. isopentadecanoyl-phosphatidylserine decarboxylase (PSDI15), EC 4.1.1.65
   H+ + Phosphatidylserine (13-methyl-tetradecanoyl, iso-C15) → CO2 + Phosphatidylethanolamine (13-methyl-tetradecanoyl, iso-C15)  (cytosol)
   Genes: EC2845650_RS24875
   MetaNetX MNXR28692

117. isohexadecanoyl-glycerol-3-phosphate O-acyltransferase (G3PATI16), EC 2.3.1.15
   Glycerol 3-phosphate + H+ + fa6coa,Iso-C16:0 CoA Isohexadecanoyl-CoA → 1-isohexadecanoyl-sn-glycerol 3-phosphate (14-methyl-pentadecanoyl, iso-C16) + CoA  (cytosol)
   Genes: (EC2845650_RS24240 or WP_001272796.1) or (EC2845650_RS06995 and EC2845650_RS18840)
   MetaNetX MNXR28667

118. isohexadecanoyl-1-acylglycerol-3-phosphate O-acyltransferase (ACOAAGPATI16), EC 2.3.1.51
   1-isohexadecanoyl-sn-glycerol 3-phosphate (14-methyl-pentadecanoyl, iso-C16) + fa6coa,Iso-C16:0 CoA Isohexadecanoyl-CoA → CoA + H+ + 1,2-diisohexadecanoyl-sn-glycerol 3-phosphate (14-methyl-pentadecanoyl, iso-C16)  (cytosol)
   Genes: WP_000965712.1 or EC2845650_RS18625
   MetaNetX MNXR28676

119. isohexadecanoyl-phosphatidate cytidylyltransferase (DASYNI16), EC 2.7.7.41
   CTP + H+ + 1,2-diisohexadecanoyl-sn-glycerol 3-phosphate (14-methyl-pentadecanoyl, iso-C16) → CDP-1,2-diisohexadecanoylglycerol (14-methyl-pentadecanoyl, iso-C16) + Diphosphate  (cytosol)
   Genes: EC2845650_RS02015 or EC2845650_RS09710 or WP_000922446.1
   MetaNetX MNXR80506

120. isohexadecanoyl-CDPdiacylglycerolsn-glycerol-3-phosphate 3-phosphatidyltransferase (PGSAI16), EC 2.7.8.5
   CDP-1,2-diisohexadecanoylglycerol (14-methyl-pentadecanoyl, iso-C16) + Glycerol 3-phosphate → CMP + H+ + Phosphatidylglycerophosphate (14-methylpentadecanoyl, iso-C16)  (cytosol)
   Genes: EC2845650_RS12435 or WP_001160187.1
   MetaNetX MNXR28721

121. isohexadecanoyl-Phosphatidylglycerophosphate phosphohydrolase (PGPPI16), EC 3.1.3.27
   H2O + Phosphatidylglycerophosphate (14-methylpentadecanoyl, iso-C16) → Phosphatidylglycerol (14-methylpentadecanoyl, iso-C16) + phosphate  (cytosol)
   Genes: (WP_024171440.1 or EC2845650_RS03215) or (EC2845650_RS08855 or WP_001718169.1)
   MetaNetX MNXR28727

122. isohexadecanoyl-CDPdiacylglycerol-serine O-phosphatidyltransferase (PSSAI16), EC 2.7.8.8
   CDP-1,2-diisohexadecanoylglycerol (14-methyl-pentadecanoyl, iso-C16) + L-serine → CMP + H+ + Phosphatidylserine (14-methyl-pentadecanoyl, iso-C16)  (cytosol)
   Genes: EC2845650_RS15975
   MetaNetX MNXR28688

123. isohexadecanoyl-phosphatidylserine decarboxylase (PSDI16), EC 4.1.1.65
   H+ + Phosphatidylserine (14-methyl-pentadecanoyl, iso-C16) → CO2 + Phosphatidylethanolamine (14-methyl-pentadecanoyl, iso-C16)  (cytosol)
   Genes: EC2845650_RS24875
   MetaNetX MNXR28694

124. isoheptadecanoyl-glycerol-3-phosphate O-acyltransferase (G3PATI17), EC 2.3.1.15
   Glycerol 3-phosphate + fa11coa, Iso-C17:0 CoA Isoheptadecanoyl-CoA → 1-isoheptadecanoyl-sn-glycerol 3-phosphate (15-methyl-hexadecanoyl, iso-C17) + CoA  (cytosol)
   Genes: (WP_001272796.1 or EC2845650_RS24240) or (EC2845650_RS06995 and EC2845650_RS18840)
   MetaNetX MNXR28662

125. isoheptadecanoyl-1-acylglycerol-3-phosphate O-acyltransferase (ACOAAGPATI17), EC 2.3.1.51
   1-isoheptadecanoyl-sn-glycerol 3-phosphate (15-methyl-hexadecanoyl, iso-C17) + fa11coa, Iso-C17:0 CoA Isoheptadecanoyl-CoA → CoA + 1,2-diisoheptadecanoyl-sn-glycerol 3-phosphate (15-methyl-hexadecanoyl, iso-C17)  (cytosol)
   Genes: EC2845650_RS18625 or WP_000965712.1
   MetaNetX MNXR28672

126. isoheptadecanoyl-phosphatidate cytidylyltransferase (DASYNI17), EC 2.7.7.41
   CTP + H+ + 1,2-diisoheptadecanoyl-sn-glycerol 3-phosphate (15-methyl-hexadecanoyl, iso-C17) → CDP-1,2-diisoheptadecanoylglycerol (15-methyl-hexadecanoyl, iso-C17) + Diphosphate  (cytosol)
   Genes: EC2845650_RS02015 or EC2845650_RS09710 or WP_000922446.1
   MetaNetX MNXR80501

127. isoheptadecanoyl-CDPdiacylglycerolsn-glycerol-3-phosphate 3-phosphatidyltransferase (PGSAI17), EC 2.7.8.5
   CDP-1,2-diisoheptadecanoylglycerol (15-methyl-hexadecanoyl, iso-C17) + Glycerol 3-phosphate → CMP + H+ + Phosphatidylglycerophosphate (15-methyl-hexadecanoyl, iso-C17)  (cytosol)
   Genes: WP_001160187.1 or EC2845650_RS12435
   MetaNetX MNXR28716

128. isoheptadecanoyl-Phosphatidylglycerophosphate phosphohydrolase (PGPPI17), EC 3.1.3.27
   H2O + Phosphatidylglycerophosphate (15-methyl-hexadecanoyl, iso-C17) → Phosphatidylglycerol (15-methyl-hexadecanoyl, iso-C17) + phosphate  (cytosol)
   Genes: (EC2845650_RS03215 or WP_024171440.1) or (EC2845650_RS08855 or WP_001718169.1)
   MetaNetX MNXR28722

129. isoheptadecanoyl-CDPdiacylglycerol-serine O-phosphatidyltransferase (PSSAI17), EC 2.7.8.8
   CDP-1,2-diisoheptadecanoylglycerol (15-methyl-hexadecanoyl, iso-C17) + L-serine → CMP + H+ + Phosphatidylserine (15-methyl-hexadecanoyl, iso-C17)  (cytosol)
   Genes: EC2845650_RS15975
   MetaNetX MNXR28683

130. isoheptadecanoyl-phosphatidylserine decarboxylase (PSDI17), EC 4.1.1.65
   H+ + Phosphatidylserine (15-methyl-hexadecanoyl, iso-C17) → CO2 + Phosphatidylethanolamine (15-methyl-hexadecanoyl, iso-C17)  (cytosol)
   Genes: EC2845650_RS24875
   MetaNetX MNXR28689

131. Glycerol-3-Phosphate Dehydrogenase (NAD) (G3PD1), EC 1.1.1.94
   Glycerol 3-phosphate + NAD+ ⇌ Dihydroxyacetone phosphate + H+ + NADH  (cytosol)
   Genes: EC2845650_RS21430 or EC2845650_RS21430
   MetaNetX MNXR2438

132. Alkaline Phosphatase (ALKP), EC 3.1.3.1
   Dihydroxyacetone phosphate + H2O → glycerone + phosphate  (cytosol)
   Genes: EC2845650_RS03030 or WP_001624712.1
   MetaNetX MNXR662

133. Acyl-CoA:glycerone-phosphate O-acyltransferase (GPOAT)
   Acyl coenzyme A + Dihydroxyacetone phosphate ⇌ 1-acylglycerone 3-phosphate(2-) + CoA + H+  (cytosol)
   Genes: WP_001719272.1 or EC2845650_RS24045

134. glycerol-3-phosphate dehydrogenase (NADP) (G3PD2), EC 1.1.1.94
   Glycerol 3-phosphate + NADP+ → Dihydroxyacetone phosphate + H+ + NADPH  (cytosol)
   Genes: EC2845650_RS21430 or EC2845650_RS21430
   Rhea 11099; KEGG R00844; MetaNetX MNXR99877

135. glycerol-3-phosphate dehydrogenase (ubiquinone-8) (G3PD5), EC 1.1.99.5
   Glycerol 3-phosphate + Ubiquinone-8 → Dihydroxyacetone phosphate + Ubiquinol-8  (cytosol)
   Genes: WP_001613989.1
   MetaNetX MNXR69074

136. glycerol-3-phosphate dehydrogenase (menaquinone-8) (G3PD6), EC 1.1.99.5
   Glycerol 3-phosphate + Menaquinone 8 → Dihydroxyacetone phosphate + Menaquinol 8  (cytosol)
   Genes: EC2845650_RS20370 or ((WP_001613491.1 or EC2845650_RS14020) and (EC2845650_RS14015 or WP_001613490.1))
   MetaNetX MNXR26706

137. glycerol-3-phosphate dehydrogenase (demethylmenaquinone-8) (G3PD7), EC 1.1.99.5
   2-Demethylmenaquinone 8 + Glycerol 3-phosphate → 2-Demethylmenaquinol 8 + Dihydroxyacetone phosphate  (cytosol)
   Genes: EC2845650_RS20370 or ((WP_001613491.1 or EC2845650_RS14020) and (EC2845650_RS14015 or WP_001613490.1))
   MetaNetX MNXR69075

138. glycerol 3 phosphate dehydrogenase FAD irreversible (G3PD8i)
   FAD + Glycerol 3-phosphate → Dihydroxyacetone phosphate + FADH2  (cytosol)
   Genes: (WP_001613491.1 or EC2845650_RS14020) or EC2845650_RS20370 or (WP_001613490.1 or EC2845650_RS14015) or WP_001613989.1

139. Glycerophosphodiester glycerophosphohydrolase (GPDGPH)
   Glycerophosphodiester + H2O ⇌ Glycerol 3-phosphate + H+ + alcohol  (cytosol)
   Genes: WP_001614000.1 or WP_001718554.1

140. Phosphatidylserine syntase (n-C14:0) (PSSA140), EC 2.7.8.8
   CDP-1,2-ditetradecanoylglycerol + L-serine → CMP + H+ + phosphatidylserine (ditetradecanoyl, n-C14:0)  (cytosol)
   Genes: EC2845650_RS15975
   MetaNetX MNXR69813

141. Phosphatidylserine decarboxylase (n-C14:0) (PSD140), EC 4.1.1.65
   H+ + phosphatidylserine (ditetradecanoyl, n-C14:0) → CO2 + phosphatidylethanolamine (ditetradecanoyl, n-C14:0)  (cytosol)
   Genes: EC2845650_RS24875
   MetaNetX MNXR69802

142. N-Acyl-L-amino-acid amidohydrolase (ALAAH)
   N-Acyl-L-amino acid + H2O ⇌ R total + H+ + L-2-Amino acid  (cytosol)
   Genes: WP_001277801.1

143. 2-Lysophosphatidylcholine acylhydrolase (LPCAH)
   2 H2O + Phosphatidylcholine ⇌ R total 2 position + R total + sn-Glycero-3-phosphocholine + 2 H+  (cytosol)
   Genes: WP_001719410.1

144. L-2-Lysophosphatidylethanolamine aldehydohydrolase (LPEAAH)
   2-Acyl-sn-glycero-3-phosphoethanolamine + H2O ⇌ R total + sn-Glycero-3-phosphoethanolamine  (cytosol)
   Genes: WP_001719410.1

145. Glycerophosphodiester phosphodiesterase (Glycerophosphoethanolamine) (GPDDA2), EC 3.1.4.46
   sn-Glycero-3-phosphoethanolamine + H2O → Ethanolamine + Glycerol 3-phosphate + H+  (cytosol)
   Genes: EC2845650_RS20495 or EC2845650_RS14005 or (WP_001614000.1 or WP_001718554.1)
   MetaNetX MNXR2803

146. Glycerophosphodiester Phosphodiesterase (Glycerophosphocholine) (GPDDA1), EC 3.1.4.2, 3.1.4.46
   sn-Glycero-3-phosphocholine + H2O → Choline + Glycerol 3-phosphate + H+  (cytosol)
   Genes: EC2845650_RS20495 or EC2845650_RS14005 or (WP_001614000.1 or WP_001718554.1)
   Rhea 16064; KEGG R01030; MetaNetX MNXR100410

147. Choline dehydrogenase (NADP) (CHOLDH)
   Choline + NADP+ ⇌ betaine aldehyde + H+ + NADPH  (cytosol)
   Genes: EC2845650_RS02720 or EC2845650_RS25385 or EC2845650_RS10105 or WP_001058802.1 or WP_032268836.1 or WP_000741518.1 or EC2845650_RS21310 or EC2845650_RS08645

148. 6-carboxyhexanoate-CoA ligase (CHCOAL), EC 6.2.1.14
   ATP + CoA + Pimelate → AMP + Pimeloyl-CoA + Diphosphate  (cytosol)
   MetaNetX MNXR1141

149. Choline Phosphate Cytididyltransferase (CHLPCTD), EC 2.7.7.15
   choline phosphate(1-) + CTP + H+ → CDPcholine + Diphosphate  (cytosol)
   Genes: WP_071607517.1
   Rhea 19000; KEGG R01890; MetaNetX MNXR96686

150. CDPcholine:1-alkenyl-2-acylglycerol cholinephosphotransferase (AAGCPT)
   1-Alkenyl-2-acylglycerol + CDPcholine ⇌ Choline plasmalogen + CMP + H+  (cytosol)
   Genes: WP_001718459.1

151. Choline-Phosphate Cytidylyltransferase (CPCTDTX), EC 2.7.7.15
   CTP + H+ + N-Trimethyl-2-aminoethylphosphonate → CMP-N-trimethyl-2-aminoethylphosphonate + Diphosphate  (cytosol)
   Genes: WP_071607517.1

152. diacylglycerol kinase (n-C12:0) (DAGK120), EC 2.7.1.107
   1,2-Diacyl-sn-glycerol (didodecanoyl, n-C12:0) + ATP → ADP + H+ + 1,2-didodecanoyl-sn-glycerol 3-phosphate  (cytosol)
   Genes: WP_000002907.1 or EC2845650_RS24245
   MetaNetX MNXR94179

153. diacylglycerol kinase (n-C14:0) (DAGK140), EC 2.7.1.107
   1,2-Diacyl-sn-glycerol (ditetradecanoyl, n-C14:0) + ATP → ADP + H+ + 1,2-ditetradecanoyl-sn-glycerol 3-phosphate  (cytosol)
   Genes: WP_000002907.1 or EC2845650_RS24245
   MetaNetX MNXR94180

154. diacylglycerol kinase (n-C14:1) (DAGK141), EC 2.7.1.107
   1,2-Diacyl-sn-glycerol (ditetradec-7-enoyl, n-C14:1) + ATP → ADP + H+ + 1,2-ditetradec-7-enoyl-sn-glycerol 3-phosphate  (cytosol)
   Genes: EC2845650_RS24245 or WP_000002907.1
   MetaNetX MNXR94181

155. diacylglycerol kinase (n-C16:0) (DAGK160), EC 2.7.1.107
   1,2-Diacyl-sn-glycerol (dihexadecanoyl, n-C16:0) + ATP → ADP + H+ + 1,2-dihexadecanoyl-sn-glycerol 3-phosphate  (cytosol)
   Genes: EC2845650_RS24245 or WP_000002907.1
   MetaNetX MNXR82117

156. diacylglycerol kinase (n-C16:1) (DAGK161), EC 2.7.1.107
   1,2-Diacyl-sn-glycerol (dihexadec-9-enoyl, n-C16:1) + ATP → ADP + H+ + 1,2-dihexadec-9-enoyl-sn-glycerol 3-phosphate  (cytosol)
   Genes: WP_000002907.1 or EC2845650_RS24245
   MetaNetX MNXR94182

157. diacylglycerol kinase (n-C18:0) (DAGK180), EC 2.7.1.107
   1,2-Diacyl-sn-glycerol (dioctadecanoyl, n-C18:0) + ATP → ADP + H+ + 1,2-dioctadecanoyl-sn-glycerol 3-phosphate  (cytosol)
   Genes: EC2845650_RS24245 or WP_000002907.1
   MetaNetX MNXR94183

158. diacylglycerol kinase (n-C18:1) (DAGK181), EC 2.7.1.107
   1,2-Diacyl-sn-glycerol (dioctadec-11-enoyl, n-C18:1) + ATP → ADP + H+ + 1,2-dioctadec-11-enoyl-sn-glycerol 3-phosphate  (cytosol)
   Genes: EC2845650_RS24245 or WP_000002907.1
   MetaNetX MNXR94184

159. Ethanolamine-Phosphate Cytidylyltransferase (EPCTX), EC 2.7.7.14
   (2-Aminoethyl)phosphonate + CTP + H+ → CMP-2-aminoethylphosphonate + Diphosphate  (cytosol)
   Genes: EC2845650_RS04305

160. Glycerol 1,2-cyclic phosphate 2-glycerophosphohydrolase (GCPGPH)
   Glycerol 1,2-cyclic phosphate + H2O ⇌ DL-Glyceryl 1-phosphate  (cytosol)
   Genes: WP_001614000.1 or WP_001718554.1

161. 2-Acyl-sn-glycero-3-phosphocholine acylhydrolase (GLYCPCHOLAH)
   2-Acyl-Sn-Glycero-3-Phosphocholine + H2O → R total + sn-Glycero-3-phosphocholine + H+  (cytosol)
   Genes: WP_001719410.1

162. Phosphatidylcholine:Sterol O-Acyltransferase (HMR_0634), EC 2.3.1.43
   cholesterol + Phosphatidylcholine → lysophosphatidylcholine + cholesterol ester  (cytosol)
   Genes: WP_001613831.1 or EC2845650_RS05360 or WP_001612661.1
   Rhea 21207; KEGG R02114

163. Lysophospholipase (LPASE)
   H2O + lysophosphatidylcholine → R total + sn-Glycero-3-phosphocholine + H+  (cytosol)
   Genes: WP_001719410.1
   MetaNetX MNXR101122

164. Lysolecithin 2,3-acylmutase (LPCHOL23AM)
   2-Acyl-Sn-Glycero-3-Phosphocholine ⇌ lysophosphatidylcholine  (cytosol)
   Genes: WP_000071137.1 or EC2845650_RS19415

165. anteisoheptadecanoyl-Diacylglycerol kinase (IAHDGK), EC 2.7.1.107
   1,2-Dianteisoheptadecanoyl-sn-glycerol + ATP → ADP + H+ + 1,2-dianteisoheptadecanoyl-sn-glycerol 3-phosphate (14-methyl-hexadecanoyl, anteiso-C17)  (cytosol)
   Genes: EC2845650_RS24245 or WP_000002907.1
   MetaNetX MNXR28711

166. anteisopentadecanoyl-Diacylglycerol kinase (IAPDGK), EC 2.7.1.107
   1,2-Dianteisopentadecanoyl-sn-glycerol + ATP → ADP + H+ + 1,2-dianteisopentadecanoyl-sn-glycerol 3-phosphate (12-methyl-tetradecanoyl, anteiso-C15)  (cytosol)
   Genes: WP_000002907.1 or EC2845650_RS24245
   MetaNetX MNXR28714

167. isoheptadecanoyl-Diacylglycerol kinase (IHDGK), EC 2.7.1.107
   1,2-Diisoheptadecanoyl-sn-glycerol + ATP → ADP + H+ + 1,2-diisoheptadecanoyl-sn-glycerol 3-phosphate (15-methyl-hexadecanoyl, iso-C17)  (cytosol)
   Genes: EC2845650_RS24245 or WP_000002907.1
   MetaNetX MNXR28710

168. isohexadecanoyl-Diacylglycerol kinase (IHXDGK), EC 2.7.1.107
   1,2-Diisohexadecanoyl-sn-glycerol + ATP → ADP + H+ + 1,2-diisohexadecanoyl-sn-glycerol 3-phosphate (14-methyl-pentadecanoyl, iso-C16)  (cytosol)
   Genes: WP_000002907.1 or EC2845650_RS24245
   MetaNetX MNXR28715

169. isopentadecanoyl-Diacylglycerol kinase (IPDGK), EC 2.7.1.107
   1,2-Diisopentadecanoyl-sn-glycerol + ATP → ADP + H+ + 1,2-diisopentadecanoyl-sn-glycerol 3-phosphate (13-methyl-tetradecanoyl, iso-C15)  (cytosol)
   Genes: EC2845650_RS24245 or WP_000002907.1
   MetaNetX MNXR28713

170. isotetradecanoyl-Diacylglycerol kinase (ITDGK), EC 2.7.1.107
   1,2-Diisotetradecanoyl-sn-glycerol + ATP → ADP + H+ + 1,2-diisotetradecanoyl-sn-glycerol 3-phosphate (12-methyl-tridecanoyl, iso-C14)  (cytosol)
   Genes: WP_000002907.1 or EC2845650_RS24245
   MetaNetX MNXR28712

171. Lysophospholipase L1 (2-acylglycerophosphoethanolamine, n-C12:0) (LPLIPAL1E120), EC 3.1.1.5
   1-Acyl-sn-glycero-3-phosphoethanolamine (n-C12:0) + H2O → laurate + sn-Glycero-3-phosphoethanolamine + H+  (cytosol)
   Genes: EC2845650_RS22830 or WP_000487654.1
   MetaNetX MNXR94194

172. Lysophospholipase L1 (2-acylglycerophosphoethanolamine, n-C14:0) (LPLIPAL1E140), EC 3.1.1.5
   1-Acyl-sn-glycero-3-phosphoethanolamine (n-C14:0) + H2O → sn-Glycero-3-phosphoethanolamine + H+ + tetradecanoate (n-C14:0)  (cytosol)
   Genes: EC2845650_RS22830 or WP_000487654.1
   MetaNetX MNXR3277

173. Lysophospholipase L1 (2-acylglycerophosphoethanolamine, n-C14:1) (LPLIPAL1E141), EC 3.1.1.5
   1-Acyl-sn-glycero-3-phosphoethanolamine (n-C14:1) + H2O → sn-Glycero-3-phosphoethanolamine + H+ + tetradecenoate (n-C14:1)  (cytosol)
   Genes: WP_000487654.1 or EC2845650_RS22830
   MetaNetX MNXR94195

174. Lysophospholipase L1 (2-acylglycerophosphoethanolamine, n-C16:0) (LPLIPAL1E160), EC 3.1.1.5
   1-Acyl-sn-glycero-3-phosphoethanolamine (n-C16:0) + H2O → sn-Glycero-3-phosphoethanolamine + H+ + Hexadecanoate (n-C16:0)  (cytosol)
   Genes: WP_000487654.1 or EC2845650_RS22830
   MetaNetX MNXR3279

175. Lysophospholipase L1 (2-acylglycerophosphoethanolamine, n-C16:1) (LPLIPAL1E161), EC 3.1.1.5
   1-Acyl-sn-glycero-3-phosphoethanolamine (n-C16:1) + H2O → sn-Glycero-3-phosphoethanolamine + H+ + Hexadecenoate (n-C16:1)  (cytosol)
   Genes: WP_000487654.1 or EC2845650_RS22830
   MetaNetX MNXR94196

176. Lysophospholipase L1 (2-acylglycerophosphoethanolamine, n-C18:0) (LPLIPAL1E180), EC 3.1.1.5
   1-Acyl-sn-glycero-3-phosphoethanolamine (n-C18:0) + H2O → sn-Glycero-3-phosphoethanolamine + H+ + octadecanoate (n-C18:0)  (cytosol)
   Genes: EC2845650_RS22830 or WP_000487654.1
   MetaNetX MNXR80382

177. Lysophospholipase L1 (2-acylglycerophosphoethanolamine, n-C18:1) (LPLIPAL1E181), EC 3.1.1.5
   1-Acyl-sn-glycero-3-phosphoethanolamine (n-C18:1) + H2O → sn-Glycero-3-phosphoethanolamine + H+ + octadecenoate (n-C18:1)  (cytosol)
   Genes: WP_000487654.1 or EC2845650_RS22830
   MetaNetX MNXR80383

178. Lysophospholipase L1 (2-acylglycerophosphoglycerol, n-C12:0) (LPLIPAL1G120), EC 3.1.1.5
   1-Acyl-sn-glycero-3-phosphoglycerol (n-C12:0) + H2O → laurate + Glycerophosphoglycerol + H+  (cytosol)
   Genes: EC2845650_RS22830 or WP_000487654.1
   MetaNetX MNXR94197

179. Glycerophosphodiester phosphodiesterase (Glycerophosphoglycerol) (GPDDA4), EC 3.1.4.46
   Glycerophosphoglycerol + H2O → Glycerol 3-phosphate + Glycerol + H+  (cytosol)
   Genes: EC2845650_RS20495 or EC2845650_RS14005
   MetaNetX MNXR69183

180. Lysophospholipase L1 (2-acylglycerophosphoglycerol, n-C14:0) (LPLIPAL1G140), EC 3.1.1.5
   1-Acyl-sn-glycero-3-phosphoglycerol (n-C14:0) + H2O → Glycerophosphoglycerol + H+ + tetradecanoate (n-C14:0)  (cytosol)
   Genes: WP_000487654.1 or EC2845650_RS22830
   MetaNetX MNXR94198

181. Lysophospholipase L1 (2-acylglycerophosphoglycerol, n-C14:1) (LPLIPAL1G141), EC 3.1.1.5
   1-Acyl-sn-glycero-3-phosphoglycerol (n-C14:1) + H2O → Glycerophosphoglycerol + H+ + tetradecenoate (n-C14:1)  (cytosol)
   Genes: WP_000487654.1 or EC2845650_RS22830
   MetaNetX MNXR94199

182. Lysophospholipase L1 (2-acylglycerophosphoglycerol, n-C16:0) (LPLIPAL1G160), EC 3.1.1.5
   1-Acyl-sn-glycero-3-phosphoglycerol (n-C16:0) + H2O → Glycerophosphoglycerol + H+ + Hexadecanoate (n-C16:0)  (cytosol)
   Genes: EC2845650_RS22830 or WP_000487654.1
   MetaNetX MNXR94200

183. Lysophospholipase L1 (2-acylglycerophosphoglycerol, n-C16:1) (LPLIPAL1G161), EC 3.1.1.5
   1-Acyl-sn-glycero-3-phosphoglycerol (n-C16:1) + H2O → Glycerophosphoglycerol + H+ + Hexadecenoate (n-C16:1)  (cytosol)
   Genes: EC2845650_RS22830 or WP_000487654.1
   MetaNetX MNXR94201

184. Lysophospholipase L1 (2-acylglycerophosphoglycerol, n-C18:0) (LPLIPAL1G180), EC 3.1.1.5
   1-Acyl-sn-glycero-3-phosphoglycerol (n-C18:0) + H2O → Glycerophosphoglycerol + H+ + octadecanoate (n-C18:0)  (cytosol)
   Genes: WP_000487654.1 or EC2845650_RS22830
   MetaNetX MNXR94202

185. Lysophospholipase L1 (2-acylglycerophosphoglycerol, n-C18:1) (LPLIPAL1G181), EC 3.1.1.5
   1-Acyl-sn-glycero-3-phosphoglycerol (n-C18:1) + H2O → Glycerophosphoglycerol + H+ + octadecenoate (n-C18:1)  (cytosol)
   Genes: EC2845650_RS22830 or WP_000487654.1
   MetaNetX MNXR69346

186. Lysophospholipase L2 (2-acylglycerophosphotidate, n-C12:0) (LPLIPAL2A120), EC 3.1.1.5
   2-dodecanoyl-sn-glycerol 3-phosphate + H2O → laurate + Glycerol 3-phosphate + 2 H+  (cytosol)
   Genes: EC2845650_RS22830 or WP_000487654.1
   MetaNetX MNXR69347

187. Lysophospholipase L2 (2-acylglycerophosphotidate, n-C14:0) (LPLIPAL2A140), EC 3.1.1.5
   2-tetradecanoyl-sn-glycerol 3-phosphate + H2O → Glycerol 3-phosphate + 2 H+ + tetradecanoate (n-C14:0)  (cytosol)
   Genes: EC2845650_RS22830 or WP_000487654.1
   MetaNetX MNXR69348

188. Lysophospholipase L2 (2-acylglycerophosphotidate, n-C14:1) (LPLIPAL2A141), EC 3.1.1.5
   2-tetradec-7-enoyl-sn-glycerol 3-phosphate + H2O → Glycerol 3-phosphate + 2 H+ + tetradecenoate (n-C14:1)  (cytosol)
   Genes: EC2845650_RS22830 or WP_000487654.1
   MetaNetX MNXR69349

189. Lysophospholipase L2 (2-acylglycerophosphotidate, n-C16:0) (LPLIPAL2A160), EC 3.1.1.5
   2-hexadecanoyl-sn-glycerol 3-phosphate + H2O → Glycerol 3-phosphate + 2 H+ + Hexadecanoate (n-C16:0)  (cytosol)
   Genes: EC2845650_RS22830 or WP_000487654.1
   MetaNetX MNXR83224

190. Lysophospholipase L2 (2-acylglycerophosphotidate, n-C16:1) (LPLIPAL2A161), EC 3.1.1.5
   2-hexadec-9-enoyl-sn-glycerol 3-phosphate + H2O → Glycerol 3-phosphate + 2 H+ + Hexadecenoate (n-C16:1)  (cytosol)
   Genes: WP_000487654.1 or EC2845650_RS22830
   MetaNetX MNXR80385

191. Lysophospholipase L2 (2-acylglycerophosphotidate, n-C18:0) (LPLIPAL2A180), EC 3.1.1.5
   2-octadecanoyl-sn-glycerol 3-phosphate + H2O → Glycerol 3-phosphate + 2 H+ + octadecanoate (n-C18:0)  (cytosol)
   Genes: WP_000487654.1 or EC2845650_RS22830
   MetaNetX MNXR83225

192. Lysophospholipase L2 (2-acylglycerophosphotidate, n-C18:1) (LPLIPAL2A181), EC 3.1.1.5
   2-octadec-11-enoyl-sn-glycerol 3-phosphate + H2O → Glycerol 3-phosphate + 2 H+ + octadecenoate (n-C18:1)  (cytosol)
   Genes: WP_000487654.1 or EC2845650_RS22830
   MetaNetX MNXR69352

193. Lysophospholipase L2 (2-acylglycerophosphoethanolamine, n-C12:0) (LPLIPAL2E120), EC 3.1.1.5
   2-Acyl-sn-glycero-3-phosphoethanolamine (n-C12:0) + H2O → laurate + sn-Glycero-3-phosphoethanolamine + H+  (cytosol)
   Genes: WP_000487654.1 or EC2845650_RS22830
   MetaNetX MNXR94217

194. Lysophospholipase L2 (2-acylglycerophosphoethanolamine, n-C14:0) (LPLIPAL2E140), EC 3.1.1.5
   2-Acyl-sn-glycero-3-phosphoethanolamine (n-C14:0) + H2O → sn-Glycero-3-phosphoethanolamine + H+ + tetradecanoate (n-C14:0)  (cytosol)
   Genes: EC2845650_RS22830 or WP_000487654.1
   MetaNetX MNXR3312

195. Lysophospholipase L2 (2-acylglycerophosphoethanolamine, n-C14:1) (LPLIPAL2E141), EC 3.1.1.5
   2-Acyl-sn-glycero-3-phosphoethanolamine (n-C14:1) + H2O → sn-Glycero-3-phosphoethanolamine + H+ + tetradecenoate (n-C14:1)  (cytosol)
   Genes: EC2845650_RS22830 or WP_000487654.1
   MetaNetX MNXR94218

196. Lysophospholipase L2 (2-acylglycerophosphoethanolamine, n-C16:0) (LPLIPAL2E160), EC 3.1.1.5
   2-Acyl-sn-glycero-3-phosphoethanolamine (n-C16:0) + H2O → sn-Glycero-3-phosphoethanolamine + H+ + Hexadecanoate (n-C16:0)  (cytosol)
   Genes: WP_000487654.1 or EC2845650_RS22830
   MetaNetX MNXR69370

197. Lysophospholipase L2 (2-acylglycerophosphoethanolamine, n-C16:1) (LPLIPAL2E161), EC 3.1.1.5
   2-Acyl-sn-glycero-3-phosphoethanolamine (n-C16:1) + H2O → sn-Glycero-3-phosphoethanolamine + H+ + Hexadecenoate (n-C16:1)  (cytosol)
   Genes: WP_000487654.1 or EC2845650_RS22830
   MetaNetX MNXR94219

198. Lysophospholipase L2 (2-acylglycerophosphoethanolamine, n-C18:0) (LPLIPAL2E180), EC 3.1.1.5
   2-Acyl-sn-glycero-3-phosphoethanolamine (n-C18:0) + H2O → sn-Glycero-3-phosphoethanolamine + H+ + octadecanoate (n-C18:0)  (cytosol)
   Genes: EC2845650_RS22830 or WP_000487654.1
   MetaNetX MNXR69371

199. Lysophospholipase L2 (2-acylglycerophosphoethanolamine, n-C18:1) (LPLIPAL2E181), EC 3.1.1.5
   2-Acyl-sn-glycero-3-phosphoethanolamine (n-C18:1) + H2O → sn-Glycero-3-phosphoethanolamine + H+ + octadecenoate (n-C18:1)  (cytosol)
   Genes: WP_000487654.1 or EC2845650_RS22830
   MetaNetX MNXR94220

200. Lysophospholipase L2 (2-acylglycerophosphoglycerol, n-C12:0) (LPLIPAL2G120), EC 3.1.1.5
   2-Acyl-sn-glycero-3-phosphoglycerol (n-C12:0) + H2O → laurate + Glycerophosphoglycerol + H+  (cytosol)
   Genes: WP_000487654.1 or EC2845650_RS22830
   MetaNetX MNXR94221

201. Lysophospholipase L2 (2-acylglycerophosphoglycerol, n-C14:0) (LPLIPAL2G140), EC 3.1.1.5
   2-Acyl-sn-glycero-3-phosphoglycerol (n-C14:0) + H2O → Glycerophosphoglycerol + H+ + tetradecanoate (n-C14:0)  (cytosol)
   Genes: WP_000487654.1 or EC2845650_RS22830
   MetaNetX MNXR94222

202. Lysophospholipase L2 (2-acylglycerophosphoglycerol, n-C14:1) (LPLIPAL2G141), EC 3.1.1.5
   2-Acyl-sn-glycero-3-phosphoglycerol (n-C14:1) + H2O → Glycerophosphoglycerol + H+ + tetradecenoate (n-C14:1)  (cytosol)
   Genes: EC2845650_RS22830 or WP_000487654.1
   MetaNetX MNXR94223

203. Lysophospholipase L2 (2-acylglycerophosphoglycerol, n-C16:0) (LPLIPAL2G160), EC 3.1.1.5
   2-Acyl-sn-glycero-3-phosphoglycerol (n-C16:0) + H2O → Glycerophosphoglycerol + H+ + Hexadecanoate (n-C16:0)  (cytosol)
   Genes: EC2845650_RS22830 or WP_000487654.1
   MetaNetX MNXR94224

204. Lysophospholipase L2 (2-acylglycerophosphoglycerol, n-C16:1) (LPLIPAL2G161), EC 3.1.1.5
   2-Acyl-sn-glycero-3-phosphoglycerol (n-C16:1) + H2O → Glycerophosphoglycerol + H+ + Hexadecenoate (n-C16:1)  (cytosol)
   Genes: EC2845650_RS22830 or WP_000487654.1
   MetaNetX MNXR94225

205. Lysophospholipase L2 (2-acylglycerophosphoglycerol, n-C18:0) (LPLIPAL2G180), EC 3.1.1.5
   2-Acyl-sn-glycero-3-phosphoglycerol (n-C18:0) + H2O → Glycerophosphoglycerol + H+ + octadecanoate (n-C18:0)  (cytosol)
   Genes: WP_000487654.1 or EC2845650_RS22830
   MetaNetX MNXR94226

206. Lysophospholipase L2 (2-acylglycerophosphoglycerol, n-C18:1) (LPLIPAL2G181), EC 3.1.1.5
   2-Acyl-sn-glycero-3-phosphoglycerol (n-C18:1) + H2O → Glycerophosphoglycerol + H+ + octadecenoate (n-C18:1)  (cytosol)
   Genes: WP_000487654.1 or EC2845650_RS22830
   MetaNetX MNXR94227

207. Serine-phosphoethanolamine ethanolaminephosphohydrolase (SERPEAPH)
   H2O + Serine phosphoethanolamine ⇌ O-phosphonatoethanaminium(1-) + H+ + L-serine  (cytosol)
   Genes: EC2845650_RS18715

208. Phosphoethanolamine Cytidyltransferase (PETHCT), EC 2.7.7.14
   CTP + O-phosphonatoethanaminium(1-) + H+ → CDP-ethanolamine(1-) + Diphosphate  (cytosol)
   Genes: EC2845650_RS04305
   Rhea 24595; KEGG R02038; MetaNetX MNXR102498

209. Alkyl Acylglycerol Phosphoethanolamine Transferase (AGLPET)
   1-alkyl 2-acylglycerol + CDP-ethanolamine(1-) + H+ → 1-alkyl 2-acylglycerol 3-phosphoethanolamine + CMP + H2O  (cytosol)
   Genes: WP_000964131.1 or EC2845650_RS01575

210. S-Adenosyl-L-Methionine:Ethanolamine-Phosphate N-Methyltransferase (r0480), EC 2.1.1.103
   S-Adenosyl-L-methionine + O-phosphonatoethanaminium(1-) ⇌ N-methylethanolaminium phosphate(1-) + S-Adenosyl-L-homocysteine + H+  (cytosol)
   Genes: WP_001612070.1
   KEGG R02037; MetaNetX MNXR105345

211. CTP:N-methylethanolamine-phosphate cytidylyltransferase (MEAPCT)
   N-methylethanolaminium phosphate(1-) + CTP + H+ ⇌ CDP-N-methylethanolamine + Diphosphate  (cytosol)
   Genes: EC2845650_RS17025 or WP_000246138.1